One subsystem of L_lactis_NZ9000 (DriesClose/Validation-PaRMMoSaHN), a genome-scale metabolic model of an organism or community that the file does not name: 24 reactions and 11 genes.

1. L-Tryptophan:2-oxoglutarate aminotransferase, EC 2.6.1.1, 2.6.1.57, 2.6.1.27
   2-Oxoglutarate + L-Tryptophan <-> L-Glutamate + Indolepyruvate  (cytosol)
   Genes: KDHFCO_00365 or KDHFCO_00920 or KDHFCO_10455
   KEGG R00684; MetaNetX MNXR104947

2. L-Phenylalanine:2-oxoglutarate aminotransferase, EC 2.6.1.1, 2.6.1.57, 2.6.1.27
   2-Oxoglutarate + L-Phenylalanine <-> L-Glutamate + Phenylpyruvate  (cytosol)
   Genes: KDHFCO_00365 or KDHFCO_00920 or KDHFCO_10455
   MetaNetX MNXR102631

3. 5-Hydroxy-L-tryptophan:2-oxoglutarate aminotransferase, EC 2.6.1.1, 2.6.1.57, 2.6.1.27
   2-Oxoglutarate + 5-Hydroxy-L-tryptophan <-> L-Glutamate + 5-Hydroxyindolepyruvate  (cytosol)
   Genes: KDHFCO_00365 or KDHFCO_00920 or KDHFCO_10455
   MetaNetX MNXR107675

4. L-phenylalanine:pyruvate aminotransferase, EC 2.6.1.58
   Pyruvate + L-Phenylalanine <-> L-Alanine + Phenylpyruvate  (cytosol)
   MetaNetX MNXR106646

5. L-tyrosine:pyruvate aminotransferase, EC 2.6.1.58
   Pyruvate + L-Tyrosine <-> L-Alanine + p-hydroxyphenylpyruvate  (cytosol)

6. phenylpyruvate carboxy-lyase (phenylacetaldehyde-forming), EC 4.1.1.43
   H+ + Phenylpyruvate -> CO2 + alpha-Tolualdehyde  (cytosol)
   Genes: KDHFCO_00400
   MetaNetX MNXR103152

7. Phenylethylalcohol:NAD+ oxidoreductase, EC 1.1.1.1
   NAD + 2-phenylethanol <-> H+ + NADH + alpha-Tolualdehyde  (cytosol)
   Genes: KDHFCO_04990 or KDHFCO_12640
   KEGG R02611; MetaNetX MNXR95722

8. 3-(indol-3-yl)pyruvate carboxy-lyase [(2-indol-3-yl)acetaldehyde-forming], EC 4.1.1.43
   H+ + Indolepyruvate -> CO2 + Indoleacetaldehyde  (cytosol)
   Genes: KDHFCO_00400
   KEGG R01974; MetaNetX MNXR100837

9. Ethanol:NAD+ oxidoreductase, EC 1.1.1.1
   NAD + Ethanol <-> H+ + NADH + Acetaldehyde  (cytosol)
   Genes: KDHFCO_04990 or KDHFCO_12640
   KEGG R00754; MetaNetX MNXR95725

10. Glycerol:NAD+ oxidoreductase, EC 1.1.1.1
   NAD + Glycerol <-> H+ + NADH + D-Glyceraldehyde  (cytosol)
   Genes: KDHFCO_01455 or KDHFCO_01865 or KDHFCO_04990 or KDHFCO_06540 or KDHFCO_10675 or KDHFCO_12640
   KEGG R01036; MetaNetX MNXR95709

11. Retinol:NAD+ oxidoreductase, EC 1.1.1.1
   NAD + Retinol <-> H+ + NADH + Retinal  (cytosol)
   Genes: KDHFCO_00495 or KDHFCO_04990 or KDHFCO_12640
   KEGG R02124; MetaNetX MNXR103439

12. Propane-1,3-diol:NAD+ 1-oxidoreductase, EC 1.1.1.1
   H+ + NADH + Propanal <-> NAD + Optal  (cytosol)
   Genes: KDHFCO_04990 or KDHFCO_12640
   KEGG R02377; MetaNetX MNXR95727

13. 4-Hydroxyphenylethanol:NAD+ oxidoreductase, EC 1.1.1.1
   NAD + Tyrosol <-> H+ + NADH + 4-Hydroxyphenylacetaldehyde  (cytosol)
   Genes: KDHFCO_04990 or KDHFCO_12640
   KEGG R04304; MetaNetX MNXR108795

14. rxn03282, EC 1.1.1.1
   NAD + 5beta-Cholestane-3alpha,7alpha,26-triol <-> H+ + NADH + 3alpha,7alpha-Dihydroxy-5beta-cholestan-26-al  (cytosol)
   Genes: KDHFCO_04990 or KDHFCO_12640
   KEGG R04805; MetaNetX MNXR109129

15. 3,4-Dihydroxyphenylethyleneglycol:NAD+ oxidoreductase, EC 1.1.1.1
   NAD + 3,4-Dihydroxyphenylethyleneglycol <-> H+ + NADH + 3,4-Dihydroxymandelaldehyde  (cytosol)
   Genes: KDHFCO_04990 or KDHFCO_12640
   KEGG R04880; MetaNetX MNXR94833

16. 3-Methylbutanol:NAD(P) oxidoreductase, EC 1.1.1.1
   NAD + Isoamyl alcohol <-> H+ + NADH + 3-Methylbutanal  (cytosol)
   Genes: KDHFCO_04990 or KDHFCO_12640
   MetaNetX MNXR95720

17. 1-hydroxymethylnaphthalene:NAD+ oxidoreductase, EC 1.1.1.1
   NAD + 1-Naphthalenemethanol <-> H+ + NADH + 1-Naphthaldehyde  (cytosol)
   Genes: KDHFCO_04990 or KDHFCO_12640
   KEGG R06917; MetaNetX MNXR110642

18. (2-naphthyl)methanol:NAD+ oxidoreductase, EC 1.1.1.1
   NAD + (2-Naphthyl)methanol <-> H+ + NADH + 2-Naphthaldehyde  (cytosol)
   Genes: KDHFCO_04990 or KDHFCO_12640
   KEGG R06927; MetaNetX MNXR110652

19. Trichloroethanol:NAD+ oxidoreductase, EC 1.1.1.1
   H+ + NADH + Chloral hydrate -> H2O + NAD + Trichloroethanol  (cytosol)
   Genes: KDHFCO_04990 or KDHFCO_12640
   KEGG R07105; MetaNetX MNXR110813

20. alcophosphamide:NAD+ oxidoreductase, EC 1.1.1.1
   H+ + NADH + Aldophosphamide <-> NAD + Alcophosphamide  (cytosol)
   Genes: KDHFCO_04990 or KDHFCO_12640
   KEGG R08281; MetaNetX MNXR111836

21. 2-phenyl-1,3-propanediol monocarbamate:NAD+ oxidoreductase, EC 1.1.1.1
   NAD + 2-Phenyl-1,3-propanediol monocarbamate <-> H+ + NADH + 3-Carbamoyl-2-phenylpropionaldehyde  (cytosol)
   Genes: KDHFCO_04990 or KDHFCO_12640
   KEGG R08306; MetaNetX MNXR111858

22. 4-hydroxy-5-phenyltetrahydro-1,3-oxazin-2-one:NAD+ oxidoreductase, EC 1.1.1.1
   NAD + 4-Hydroxy-5-phenyltetrahydro-1,3-oxazin-2-one <-> H+ + NADH + 5-Phenyl-1,3-oxazinane-2,4-dione  (cytosol)
   Genes: KDHFCO_04990 or KDHFCO_12640
   KEGG R08310; MetaNetX MNXR111862

23. trans-3-Chloro-2-propene-1-ol:NAD+ oxidoreductase, EC 1.1.1.1
   NAD + trans-3-Chloro-2-propene-1-ol <-> H+ + NADH + 3-Chloroallyl aldehyde  (cytosol)
   Genes: KDHFCO_04990 or KDHFCO_12640
   KEGG R05233; MetaNetX MNXR109409

24. cis-3-Chloro-2-propene-1-ol:NAD+ oxidoreductase, EC 1.1.1.1
   NAD + cis-3-Chloro-2-propene-1-ol <-> H+ + NADH + cis-3-Chloroallyl aldehyde  (cytosol)
   Genes: KDHFCO_04990 or KDHFCO_12640
   KEGG R05234; MetaNetX MNXR109410

Genes: KDHFCO_00365, KDHFCO_00920, KDHFCO_10455, KDHFCO_04990, KDHFCO_12640, KDHFCO_01455, KDHFCO_01865, KDHFCO_06540, KDHFCO_10675, KDHFCO_00400, KDHFCO_00495

Subsystem: L-phenylalanine degradation III